Glycerophospholipid metabolism in an organism or community that the file does not name
Subsystem of 1496.5992.PATRIC.KEGGprot.bhi (csbl/cdifficile_diet_interactions), a genome-scale metabolic model of an organism or community that the file does not name. It holds 13 reactions and 20 genes.
The model file names no subsystems; reactions are grouped by the subsystem or pathway that their identifiers have in BiGG, VMH, KEGG or MetaCyc, so a group may be only a fragment of its pathway.
The model names genes by KEGG entries, such as mana:MAMMFC1_04217. These are probably homologs, not this organism's own genes.

reaction | equation | compartment | EC | gene rule | PMID
Glycerophosphodiester phosphodiesterase (Glycerophosphoethanolamine) | Glycerophosphoethanolamine + H2O -> Glycerol-3-phosphate + Aminoethanol + H+ | cytosol | 3.1.4.2, 3.1.4.46 | mana:MAMMFC1_04217 or bcf:bcf_13095 or cdf:CD630_14020 or cdf:CD630_16660 | -
CDPdiacylglycerol:sn-glycerol-3-phosphate 3-phosphatidyltransferase | CDP-diacylglycerol + Glycerol-3-phosphate <-> Phosphatidylglycerophosphate + CMP + H+ | cytosol | 2.7.8.5 | hru:Halru_2656 or cdf:CD630_13270 | -
Phosphatidylglycerophosphate phosphohydrolase | H2O + Phosphatidylglycerophosphate <-> Phosphate + Phosphatidylglycerol | cytosol | 3.1.3.27 | pib:BBD41_25135 | -
cardiolipin synthase | 2 Phosphatidylglycerol <-> Cardiolipin + Glycerol | cytosol | 2.7.8.- | cdc:CD196_0205 or anr:Ana3638_18280 or xph:XppCFBP6546_13635 or cdf:CD630_34040 or caba:SBC2_45820 | -
1.1.1.8-RXN | NAD + Glycerol-3-phosphate <-> NADH + H+ + Glycerone-phosphate | cytosol | 1.1.1.8, 1.1.1.94 | pdc:CDIF630_02884 | -
Glycerol-3-Phosphate Dehydrogenase (Nad(P)+)-(Nadp) | NADP + Glycerol-3-phosphate <-> NADPH + H+ + Glycerone-phosphate | cytosol | 1.1.1.94 | pdc:CDIF630_02884 | -
CTP:sn-glycerol-3-phosphate cytidylyltransferase | CTP + Glycerol-3-phosphate <-> PPi + CDPglycerol | cytosol | 2.7.7.39 | - | -
Ethanolamine Ammonia-Lyase (Acetaldehyde-Forming) | Aminoethanol -> NH3 + Acetaldehyde | cytosol | 4.3.1.7 | cdf:CD630_19140 or cdf:CD630_19130 or cdc:CD196_1787 | -
Phosphatidylethanolamine phosphatidohydrolase | H2O + Phosphatidylethanolamine <-> H+ + Aminoethanol + 1,2-diacyl-sn-glycerol 3-phosphate | cytosol | 3.1.4.4 | dex:HWD60_04795 | -
CTP:phosphatidate cytidyltransferase | CTP + 1,2-diacyl-sn-glycerol 3-phosphate <-> PPi + CDP-diacylglycerol | cytosol | 2.7.7.41 | cdf:CD630_21350 | -
Phosphatidylcholine phosphatidohydrolase | Lecithin + H2O <-> H+ + Choline + 1,2-diacyl-sn-glycerol 3-phosphate | cytosol | 3.1.4.4 | dex:HWD60_04795 | -
Sn-Glycero-3-Phosphocholine Glycerophosphohydrolase | Glycerophosphocholine + H2O -> Choline + H+ + Glycerol-3-phosphate | cytosol | 3.1.4.2, 3.1.4.46 | mana:MAMMFC1_04217 or bcf:bcf_13095 or cdf:CD630_14020 or cdf:CD630_16660 | -
Phsophatidyl-L-serine carboxy-lyase | ps_BS + H+ <-> Phosphatidylethanolamine + CO2 | cytosol | 4.1.1.65 | lbj:LBJ_1632 or lbl:LBL_1850 | -

Genes: mana:MAMMFC1_04217, bcf:bcf_13095, cdf:CD630_14020, cdf:CD630_16660, cdf:CD630_19140, cdf:CD630_19130, cdc:CD196_1787, cdc:CD196_0205, anr:Ana3638_18280, xph:XppCFBP6546_13635, cdf:CD630_34040, caba:SBC2_45820, hru:Halru_2656, cdf:CD630_13270, cdf:CD630_21350, lbj:LBJ_1632, lbl:LBL_1850, pdc:CDIF630_02884, dex:HWD60_04795, pib:BBD41_25135